One subsystem of AGORA2 Parabacteroides goldsteinii dnLKV18, a genome-scale metabolic model of Parabacteroides goldsteinii dnLKV18, version 2.01: 8 reactions and 11 genes.
Reactions are grouped by the subsystem they have in other AGORA2 strains.

1. Glycolaldehyde dehydrogenase, EC 1.2.1.21
   glycolaldehyde + H2O + NAD+ <-> glycolate + 2 H+ + NADH  (cytoplasm)
   Genes: g.31352.CDS.1665
   MetaNetX MNXR2565

2. Glycoaldehyde:CO2 ligase, EC 4.1.1.40
   CO2 + glycolaldehyde -> H+ + 3-hydroxypyruvate  (cytoplasm)
   Genes: g.31352.CDS.1461
   MetaNetX MNXR3013

3. hydroxypyruvate isomerase, EC 5.3.1.22
   3-hydroxypyruvate <-> 2-Hydroxy-3-oxopropanoate  (cytoplasm)
   Genes: g.31352.CDS.3742
   MetaNetX MNXR3014

4. Glycerate Kinase, EC 2.7.1.165, 2.7.1.31
   ATP + D-glycerate -> D-Glycerate 2-phosphate + ADP + H+  (cytoplasm)
   Genes: g.31352.CDS.976
   KEGG R08572; MetaNetX MNXR100329

5. Glycolate dehydrogenase (NAD), EC 1.1.1.26
   glyoxylate + H+ + NADH -> glycolate + NAD+  (cytoplasm)
   Genes: ((g.31352.CDS.1654 or g.31352.CDS.3747) and (g.31352.CDS.3747 or g.31352.CDS.1654)) or g.31352.CDS.3747 or g.31352.CDS.1654
   MetaNetX MNXR2759

6. Glycolate Dehydrogenase (NADP), EC 1.1.1.79
   glyoxylate + H+ + NADPH -> glycolate + NADP+  (cytoplasm)
   Genes: (g.31352.CDS.1654 or g.31352.CDS.3747) and (g.31352.CDS.1654 or g.31352.CDS.3747)
   Rhea 10995; KEGG R00465; MetaNetX MNXR100332

7. lacaldehyde reductase (S-propane-1,2-diol forming), EC 1.1.1.77
   H+ + (S)-lactaldehyde + NADH <-> (S)-propane-1,2-diol + NAD+  (cytoplasm)
   Genes: g.31352.CDS.5450 or g.31352.CDS.5450
   Rhea 15936; KEGG R02258; MetaNetX MNXR95714

8. Phosphoglycolate Phosphatase, EC 3.1.3.18
   2-phosphonatoglycolate(3-) + H2O -> glycolate + phosphate  (cytoplasm)
   Genes: g.31352.CDS.5103 or g.31352.CDS.2581 or g.31352.CDS.153 or g.31352.CDS.5484
   MetaNetX MNXR4193

Genes: g.31352.CDS.1665, g.31352.CDS.1461, g.31352.CDS.976, g.31352.CDS.1654, g.31352.CDS.3747, g.31352.CDS.3742, g.31352.CDS.5450, g.31352.CDS.5103, g.31352.CDS.2581, g.31352.CDS.153, g.31352.CDS.5484

Subsystem: Glyoxylate and dicarboxylate metabolism